One subsystem of Megasphaera genomosp type 2 (ModelSEED/AGORA2_models), a genome-scale metabolic model of an organism or community that the file does not name: 15 reactions and 4 genes.
The model file names no subsystems; reactions are grouped by the subsystem or pathway that their identifiers have in BiGG, VMH, KEGG or MetaCyc, so a group may be only a fragment of its pathway.

- L-alanyl-L-aspartate + H2O <=> L-alanine + L-aspartate in the cytoplasm. Hydrolysis of L-alanyl-L-aspartate (EC 3.4.11.23), encoded by CAL30_RS05580 or CAL30_RS01735 or CAL30_RS07165 or CAL30_RS06490.
- L-alanyl-L-glutamine + H2O <=> L-alanine + L-glutamine in the cytoplasm. Hydrolysis of L-alanyl-L-glutamine (EC 3.4.11.23), encoded by CAL30_RS05580 or CAL30_RS01735 or CAL30_RS07165 or CAL30_RS06490.
- L-alanyl-L-glutamate + H2O <=> L-alanine + L-glutamate in the cytoplasm. Hydrolysis of L-alanyl-L-glutamate (EC 3.4.11.23), encoded by CAL30_RS05580 or CAL30_RS01735 or CAL30_RS07165 or CAL30_RS06490.
- L-alanylglycine + H2O <=> L-alanine + Glycine in the cytoplasm. Hydrolysis of L-alanylglycine (EC 3.4.11.23), encoded by CAL30_RS05580 or CAL30_RS01735 or CAL30_RS07165 or CAL30_RS06490.
- L-alanyl-L-histidine + H2O <=> L-alanine + L-histidine in the cytoplasm. Hydrolysis of L-alanyl-L-histidine (EC 3.4.11.23), encoded by CAL30_RS05580 or CAL30_RS01735 or CAL30_RS07165 or CAL30_RS06490.
- L-alanyl-L-leucine + H2O <=> L-alanine + L-leucine in the cytoplasm. Hydrolysis of L-alanyl-L-leucine (EC 3.4.11.23), encoded by CAL30_RS05580 or CAL30_RS01735 or CAL30_RS07165 or CAL30_RS06490.
- L-alanyl-L-threonine + H2O <=> L-alanine + L-threonine in the cytoplasm. Hydrolysis of L-alanyl-L-threonine (EC 3.4.11.23), encoded by CAL30_RS05580 or CAL30_RS01735 or CAL30_RS07165 or CAL30_RS06490.
- H2O + L-methionyl-L-alanine <=> L-alanine + L-methionine in the cytoplasm. Hydrolysis of L-methionyl-L-alanine (EC 3.4.11.23), encoded by CAL30_RS05580 or CAL30_RS01735 or CAL30_RS07165 or CAL30_RS06490.
- Glycyl-L-methionine + H2O <=> Glycine + L-methionine in the cytoplasm. Hydrolysis of Glycyl-L-methionine (EC 3.4.11.23), encoded by CAL30_RS05580 or CAL30_RS01735 or CAL30_RS07165 or CAL30_RS06490.
- Glycyl-L-asparagine + H2O <=> L-asparagine + Glycine in the cytoplasm. Hydrolysis of Glycyl-L-asparagine (EC 3.4.11.23), encoded by CAL30_RS05580 or CAL30_RS01735 or CAL30_RS07165 or CAL30_RS06490.
- Glycyl-L-aspartate + H2O <=> L-aspartate + Glycine in the cytoplasm. Hydrolysis of Glycyl-L-aspartate (EC 3.4.11.23), encoded by CAL30_RS05580 or CAL30_RS01735 or CAL30_RS07165 or CAL30_RS06490.
- Glycyl-L-glutamine + H2O <=> L-glutamine + Glycine in the cytoplasm. Hydrolysis of Glycyl-L-glutamine (EC 3.4.11.23), encoded by CAL30_RS05580 or CAL30_RS01735 or CAL30_RS07165 or CAL30_RS06490.
- Glycyl-L-glutamate + H2O <=> L-glutamate + Glycine in the cytoplasm. Hydrolysis of Glycyl-L-glutamate (EC 3.4.11.23), encoded by CAL30_RS05580 or CAL30_RS01735 or CAL30_RS07165 or CAL30_RS06490.
- Glycyl-L-tyrosine + H2O <=> Glycine + L-tyrosine in the cytoplasm. Hydrolysis of Glycyl-L-tyrosine (EC 3.4.11.23), encoded by CAL30_RS05580 or CAL30_RS01735 or CAL30_RS07165 or CAL30_RS06490.
- Gly-Cys + H2O => L-cysteine + Glycine in the cytoplasm. Gly-Cys aminopeptidase, encoded by CAL30_RS05580 or CAL30_RS01735 or CAL30_RS07165 or CAL30_RS06490.

Subsystem: Peptide metabolism